iML1515_trimmed_acetate_fva99 (PhysiCelldFBA/dfba_sbml_models): Cofactor and Prosthetic Group Biosynthesis
Organism: Escherichia coli str. K-12 substr. MG1655
157 reactions and 140 genes.
The model file names no subsystems; reactions are grouped by the subsystem or pathway that their identifiers have in BiGG, VMH, KEGG or MetaCyc, so a group may be only a fragment of its pathway.

reaction | equation | compartment | EC | gene rule | PMID
3,4-Dihydroxy-2-butanone-4-phosphate synthase | D-Ribulose 5-phosphate -> 3,4-dihydroxy-2-butanone 4-phosphate + Formate + H+ | cytosol | 4.1.99.12 | ribB [b3041] | -
Riboflavin synthase | 4-(1-D-Ribitylamino)-5-aminouracil + 3,4-dihydroxy-2-butanone 4-phosphate -> 6,7-Dimethyl-8-(1-D-ribityl)lumazine + 2 H2O + Phosphate | cytosol | 2.5.1.9, 2.5.1.78 | ribE [b0415] | -
Riboflavin synthase | 2 6,7-Dimethyl-8-(1-D-ribityl)lumazine -> 4-(1-D-Ribitylamino)-5-aminouracil + Riboflavin | cytosol | 2.5.1.9 | ribC [b1662] | -
Riboflavin kinase | ATP + Riboflavin -> ADP + FMN + H+ | cytosol | 2.7.1.26 | ribF [b0025] | -
FMN adenylyltransferase | ATP + FMN + H+ -> FAD + Diphosphate | cytosol | 2.7.7.2 | ribF [b0025] | -
FMN reductase | FMN + H+ + NADPH -> Reduced FMN + NADP+ | cytosol | 1.5.1.38, 1.5.1.39, 1.5.1.- | fre [b3844] or ssuE [b0937] or (cysJ [b2764] and cysI [b2763]) | -
FMN reductase | FMN + H+ + NADH -> Reduced FMN + NAD+ | cytosol | 1.5.1.41, 1.5.1.42, 1.5.1.36, 1.5.1.39, 1.5.1.- | ssuE [b0937] or fre [b3844] | -
Flavin reductase | H+ + NADPH + Riboflavin -> NADP+ + Reduced riboflavin | cytosol | 1.5.1.41, 1.5.1.30 | fre [b3844] or (cysJ [b2764] and cysI [b2763]) | -
Flavin reductase (NAD) | H+ + NADH + Riboflavin -> NAD+ + Reduced riboflavin | cytosol | 1.5.1.41, 1.5.1.36 | fre [b3844] | -
Glutathione oxidoreductase | Oxidized glutathione + H+ + NADPH -> 2 Reduced glutathione + NADP+ | cytosol | 1.8.1.7 | gor [b3500] | -
NAD diphosphatase | H2O + NAD+ -> AMP + 2 H+ + NMN | cytosol | 3.6.1.22, 3.6.1.9 | nudC [b3996] or ligA [b2411] | -
Nicotinamide-nucleotide adenylyltransferase | ATP + H+ + NMN -> NAD+ + Diphosphate | cytosol | 2.7.7.18, 2.7.7.1 | nadR [b4390] or nadD [b0639] | -
Nicotinamide-nucleotide amidase | H2O + NMN -> Ammonium + Nicotinate D-ribonucleotide | cytosol | 3.5.1.42 | pncC [b2700] | -
NMN nucleosidase | H2O + NMN -> H+ + Nicotinamide + Alpha-D-Ribose 5-phosphate | cytosol | 3.2.2.14 | - | -
Nicotinamidase | H2O + Nicotinamide -> Nicotinate + Ammonium | cytosol | 3.5.1.19 | pncA [b1768] | -
Nicotinic acid mononucleotide pyrophosphorylase | ATP + H2O + Nicotinate + 5-Phospho-alpha-D-ribose 1-diphosphate -> ADP + Nicotinate D-ribonucleotide + Phosphate + Diphosphate | cytosol | 6.3.4.21 | pncB [b0931] | -
NAD kinase | ATP + NAD+ -> ADP + H+ + NADP+ | cytosol | 2.7.1.23 | nadK [b2615] | -
Isochorismate synthase | Chorismate <-> Isochorismate | cytosol | 5.4.4.2 | menF [b2265] | -
Isochorismatase | H2O + Isochorismate -> 2,3-Dihydro-2,3-dihydroxybenzoate + Pyruvate | cytosol | 3.3.2.1 | entB [b0595] | -
2,3-dihydro-2,3-dihydroxybenzoate dehydrogenase | 2,3-Dihydro-2,3-dihydroxybenzoate + NAD+ -> 2,3-Dihydroxybenzoate + H+ + NADH | cytosol | 1.3.1.28 | entA [b0596] | -
2,3-dihydroxybenzoate adenylate synthase | 2,3-Dihydroxybenzoate + ATP + H+ -> (2,3-Dihydroxybenzoyl)adenylate + Diphosphate | cytosol | 2.7.7.58 | entE [b0594] | -
Enterochelin synthase | 3 (2,3-Dihydroxybenzoyl)adenylate + 3 L-seryl-AMP -> 6 AMP + Enterochelin + 9 H+ | cytosol | - | entD [b0583] | -
1-deoxy-D-xylulose 5-phosphate synthase | Glyceraldehyde 3-phosphate + H+ + Pyruvate -> CO2 + 1-deoxy-D-xylulose 5-phosphate | cytosol | 2.2.1.7 | dxs [b0420] | -
1-deoxy-D-xylulose reductoisomerase | 1-deoxy-D-xylulose 5-phosphate + H+ + NADPH -> 2-C-methyl-D-erythritol 4-phosphate + NADP+ | cytosol | 1.1.1.267 | dxr [b0173] | -
2-C-methyl-D-erythritol 4-phosphate cytidylyltransferase | 2-C-methyl-D-erythritol 4-phosphate + CTP + H+ -> 4-(cytidine 5'-diphospho)-2-C-methyl-D-erythritol + Diphosphate | cytosol | 2.7.7.60 | ispD [b2747] | -
4-(cytidine 5'-diphospho)-2-C-methyl-D-erythritol kinase | 4-(cytidine 5'-diphospho)-2-C-methyl-D-erythritol + ATP -> 2-phospho-4-(cytidine 5'-diphospho)-2-C-methyl-D-erythritol + ADP + H+ | cytosol | 2.7.1.148 | ispE [b1208] | -
2-C-methyl-D-erythritol 2,4-cyclodiphosphate synthase | 2-phospho-4-(cytidine 5'-diphospho)-2-C-methyl-D-erythritol -> 2-C-methyl-D-erythritol 2,4-cyclodiphosphate + CMP | cytosol | 4.6.1.12 | ispF [b2746] | -
2C-methyl-D-erythritol 2,4 cyclodiphosphate dehydratase | 2-C-methyl-D-erythritol 2,4-cyclodiphosphate + 2 Flavodoxin reduced + H+ -> 2 Flavodoxin semi oxidized + 1-hydroxy-2-methyl-2-(E)-butenyl 4-diphosphate + H2O | cytosol | - | (ispG [b2515] and fldB [b2895]) or (ispG [b2515] and fldA [b0684]) | -
1-hydroxy-2-methyl-2-(E)-butenyl 4-diphosphate reductase (dmpp) | 1-hydroxy-2-methyl-2-(E)-butenyl 4-diphosphate + H+ + NADH -> Dimethylallyl diphosphate + H2O + NAD+ | cytosol | 1.17.1.2 | ispH [b0029] | -
Dimethylallyltranstransferase | Dimethylallyl diphosphate + Isopentenyl diphosphate -> Geranyl diphosphate + Diphosphate | cytosol | 2.5.1.1 | ispA [b0421] | -
Geranyltranstransferase | Geranyl diphosphate + Isopentenyl diphosphate -> Farnesyl diphosphate + Diphosphate | cytosol | 2.5.1.10 | ispA [b0421] | -
Undecaprenyl diphosphate synthase | Farnesyl diphosphate + 8 Isopentenyl diphosphate -> 8 Diphosphate + Undecaprenyl diphosphate | cytosol | 2.5.1.31 | ispU [b0174] | -
Octaprenyl pyrophosphate synthase | Farnesyl diphosphate + 5 Isopentenyl diphosphate -> All-trans-Octaprenyl diphosphate + 5 Diphosphate | cytosol | 2.5.1.90 | ispB [b3187] | -
Hydroxybenzoate octaprenyltransferase | 4-Hydroxybenzoate + All-trans-Octaprenyl diphosphate -> 3-Octaprenyl-4-hydroxybenzoate + Diphosphate | cytosol | 2.5.1.39 | ubiA [b4040] | -
Octaprenyl-hydroxybenzoate decarboxylase | 3-Octaprenyl-4-hydroxybenzoate + H+ -> 2-Octaprenylphenol + CO2 | cytosol | 4.1.1.98 | ubiD [b3843] | -
2-Octaprenylphenol hydroxylase (anaerobic) | 2-Octaprenylphenol + 2 ATP + 3 H2O + NAD+ -> 2-Octaprenyl-6-hydroxyphenol + 2 ADP + 3 H+ + NADH + 2 Phosphate | cytosol | - | - | -
2-Octaprenylphenol hydroxylase (NADPH) | 2-Octaprenylphenol + H+ + NADPH + O2 -> 2-Octaprenyl-6-hydroxyphenol + H2O + NADP+ | cytosol | - | ubiI [b2906] | -
Isopentenyl-diphosphate D-isomerase | Isopentenyl diphosphate <-> Dimethylallyl diphosphate | cytosol | 5.3.3.2 | idi [b2889] | -
1-hydroxy-2-methyl-2-(E)-butenyl 4-diphosphate reductase (ipdp) | 1-hydroxy-2-methyl-2-(E)-butenyl 4-diphosphate + H+ + NADH -> H2O + Isopentenyl diphosphate + NAD+ | cytosol | 1.17.1.2 | ispH [b0029] | -
Pyridoxine 5'-phosphate synthase | 1-deoxy-D-xylulose 5-phosphate + NAD+ + O-Phospho-4-hydroxy-L-threonine -> CO2 + 2 H2O + H+ + NADH + Pyridoxine 5'-phosphate + Phosphate | cytosol | - | pdxJ [b2564] and pdxA [b0052] | -
Pyridoxine 5-phosphate phosphatase | H2O + Pyridoxine 5'-phosphate -> Phosphate + Pyridoxine | cytosol | 3.1.3.74 | ybhA [b0766] | -
Pyridoxine kinase | ATP + Pyridoxine -> ADP + H+ + Pyridoxine 5'-phosphate | cytosol | 2.7.1.35 | pdxK [b2418] | -
Pyridoxine 5'-phosphate oxidase | O2 + Pyridoxine 5'-phosphate -> Hydrogen peroxide + Pyridoxal 5'-phosphate | cytosol | 1.4.3.5 | pdxH [b1638] | -
Alanine transaminase | L-Alanine + Pyridoxal 5'-phosphate -> Pyridoxamine 5'-phosphate + Pyruvate | cytosol | - | ltaE [b0870] or glyA [b2551] | -
Pyridoxamine 5'-phosphate oxidase | H2O + O2 + Pyridoxamine 5'-phosphate -> Hydrogen peroxide + Ammonium + Pyridoxal 5'-phosphate | cytosol | 1.4.3.5 | pdxH [b1638] | -
D-alanine transaminase | D-Alanine + Pyridoxal 5'-phosphate -> Pyridoxamine 5'-phosphate + Pyruvate | cytosol | - | glyA [b2551] or ltaE [b0870] | -
Hypothetical enyme | H2O + Pyridoxamine 5'-phosphate -> Phosphate + Pyridoxamine | cytosol | 3.1.3.74 | - | -
Pyridoxamine kinase | ATP + Pyridoxamine -> ADP + H+ + Pyridoxamine 5'-phosphate | cytosol | 2.7.1.35 | pdxK [b2418] | -
Pyridoxal 5-phosphate phosphatase | H2O + Pyridoxal 5'-phosphate -> Phosphate + Pyridoxal | cytosol | 3.1.3.74 | cof [b0446] or yigL [b3826] or ybhA [b0766] or umpH [b0675] | -
Pyridoxal kinase | ATP + Pyridoxal -> ADP + H+ + Pyridoxal 5'-phosphate | cytosol | 2.7.1.35 | pdxK [b2418] or pdxY [b1636] | -
Pyridoxine 5'-phosphate oxidase (anaerboic | NAD+ + Pyridoxine 5'-phosphate -> H+ + NADH + Pyridoxal 5'-phosphate | cytosol | - | - | -
Thiazole phosphate synthesis | ATP + Dehydroglycine + 1-deoxy-D-xylulose 5-phosphate + H+ + IscS with bound sulfur + NADPH -> 4-Methyl-5-(2-phosphoethyl)-thiazole + AMP + CO2 + 2 H2O + IscS sulfur acceptor protein + NADP+ + Diphosphate | cytosol | - | thiI [b0423] and thiH [b3990] and iscS [b2530] and thiF [b3992] and thiS [b4407] | -
Thiamine-phosphate diphosphorylase | 2-Methyl-4-amino-5-hydroxymethylpyrimidine diphosphate + 4-Methyl-5-(2-phosphoethyl)-thiazole + H+ -> Diphosphate + Thiamin monophosphate | cytosol | 2.5.1.3 | thiE [b3993] | -
Thiamine-phosphate kinase | ATP + Thiamin monophosphate -> ADP + Thiamine diphosphate | cytosol | 2.7.4.16 | thiL [b0417] | -
Thiamin pyrophosphatase | H2O + Thiamine diphosphate -> H+ + Phosphate + Thiamin monophosphate | cytosol | 3.6.1.-, 3.6.1.15 | nudJ [b1134] | -
ISC Cysteine desulfuration | L-Cysteine + IscS sulfur acceptor protein -> L-Alanine + IscS with bound sulfur | cytosol | - | iscS [b2530] | -
8-amino-7-oxononanoate synthase | L-Alanine + Pimeloyl-[acyl-carrier protein] -> 8-Amino-7-oxononanoate + Acyl carrier protein + CO2 | cytosol | 2.3.1.47 | bioF [b0776] | -
Adenosylmethionine-8-amino-7-oxononanoate transaminase | 8-Amino-7-oxononanoate + S-Adenosyl-L-methionine -> S-Adenosyl-4-methylthio-2-oxobutanoate + 7,8-Diaminononanoate | cytosol | 2.6.1.62 | bioA [b0774] | -
Dethiobiotin synthase | ATP + CO2 + 7,8-Diaminononanoate -> ADP + Dethiobiotin + 3 H+ + Phosphate | cytosol | 6.3.3.3 | bioD [b0778] | -
Biotin synthase | [2Fe-2S] iron-sulfur cluster + S-Adenosyl-L-methionine + Dethiobiotin -> [2Fe-1S] desulfurated iron-sulfur cluster + Biotin + 5'-Deoxyadenosine + H+ + L-Methionine | cytosol | - | bioB [b0775] | -
SUF [2Fe-2S] regeneration | [2Fe-1S] desulfurated iron-sulfur cluster + ATP + H2O + SufBCD scaffold complex + SufSE with bound sulfur -> ADP + 5 H+ + Phosphate + SufBCD with bound [2Fe-2S] cluster + SufSE sulfur acceptor complex | cytosol | - | sufS [b1680] and sufE [b1679] and sufC [b1682] and sufD [b1681] and sufB [b1683] | -
SUF [2Fe-2S] Transfer | 4 H+ + SufBCD with bound [2Fe-2S] cluster -> [2Fe-2S] iron-sulfur cluster + SufBCD scaffold complex | cytosol | - | sufC [b1682] and sufD [b1681] and sufA [b1684] and sufB [b1683] | -
SUF [2Fe-2S] Synthesis | ATP + FADH2 + 2 Fe2+ + H2O + SufBCD scaffold complex + 2 SufSE with bound sulfur -> ADP + FAD + 7 H+ + Phosphate + SufBCD with bound [2Fe-2S] cluster + 2 SufSE sulfur acceptor complex | cytosol | - | sufS [b1680] and sufB [b1683] and sufD [b1681] and sufC [b1682] and sufE [b1679] | -
SUF [2Fe-2S] Synthesis II | ATP + FADH2 + 2 Fe2+ + H2O + SufBCD with bound [2Fe-2S] cluster + 2 SufSE with bound sulfur -> ADP + FAD + 7 H+ + Phosphate + SufBCD with two bound [2Fe-2S] clusters + 2 SufSE sulfur acceptor complex | cytosol | - | sufS [b1680] and sufB [b1683] and sufD [b1681] and sufC [b1682] and sufE [b1679] | -
SUF [4Fe-4S] Reduction | FADH2 + 2 H+ + SufBCD with two bound [2Fe-2S] clusters -> FAD + SufBCD with bound [4Fe-4S] cluster | cytosol | - | sufC [b1682] and sufD [b1681] and sufB [b1683] | -
SUF [4Fe-4S] Transfer | 4 H+ + SufBCD with bound [4Fe-4S] cluster -> [4Fe-4S] iron-sulfur cluster + SufBCD scaffold complex | cytosol | - | sufC [b1682] and sufD [b1681] and sufA [b1684] and sufB [b1683] | -
Iron-sulfur cluster damage (peroxide, spontaneous) | 2 [4Fe-4S] iron-sulfur cluster + Hydrogen peroxide + 2 H+ -> 2 [3Fe-4S] damaged iron-sulfur cluster + 2 Iron (Fe3+) + 2 H2O | cytosol | - | none (spontaneous) | -
Iron-sulfur cluster repair | [3Fe-4S] damaged iron-sulfur cluster + Fe2+ -> [4Fe-4S] iron-sulfur cluster | cytosol | - | ytfE [b4209] | -
Fe(III) reduction | FADH2 + 2 Iron (Fe3+) -> FAD + 2 Fe2+ + 2 H+ | cytosol | - | fre [b3844] | -
Ferrochelatase | Fe2+ + Protoporphyrin -> 2 H+ + Protoheme | cytosol | 4.99.1.1 | hemH [b0475] or yfeX [b2431] or efeB [b1019] | -
Sirohydrochlorin ferrochelatase | Fe2+ + Sirohydrochlorin -> 3 H+ + Siroheme | cytosol | 4.99.1.4 | cysG [b3368] | -
ISC [2Fe-2S] Synthesis | FADH2 + 2 Fe2+ + 2 IscS with bound sulfur + IscU scaffold protein -> FAD + 6 H+ + 2 IscS sulfur acceptor protein + IscU with bound [2Fe-2S] cluster | cytosol | - | iscS [b2530] and iscU [b2529] | -
ISC [2Fe-2S] Transfer | 4 H+ + IscU with bound [2Fe-2S] cluster -> [2Fe-2S] iron-sulfur cluster + IscU scaffold protein | cytosol | - | iscU [b2529] and iscA [b2528] | -
ISC [2Fe-2S] regeneration | [2Fe-1S] desulfurated iron-sulfur cluster + IscS with bound sulfur + IscU scaffold protein -> 4 H+ + IscS sulfur acceptor protein + IscU with bound [2Fe-2S] cluster | cytosol | - | iscU [b2529] and iscS [b2530] | -
ISC [2Fe-2S] Synthesis II | FADH2 + 2 Fe2+ + 2 IscS with bound sulfur + IscU with bound [2Fe-2S] cluster -> FAD + 6 H+ + 2 IscS sulfur acceptor protein + IscU with two bound [2Fe-2S] clusters | cytosol | - | iscS [b2530] and iscU [b2529] | -
ISC [4Fe-4S] Reduction | FADH2 + 2 H+ + IscU with two bound [2Fe-2S] clusters -> FAD + IscU with bound [4Fe-4S] cluster | cytosol | - | iscU [b2529] | -
ISC [4Fe-4S] Transfer | 4 H+ + IscU with bound [4Fe-4S] cluster -> [4Fe-4S] iron-sulfur cluster + IscU scaffold protein | cytosol | - | iscU [b2529] and iscA [b2528] | -
SUF Cysteine desulfuration | L-Cysteine + SufSE sulfur acceptor complex -> L-Alanine + SufSE with bound sulfur | cytosol | - | sufS [b1680] and sufE [b1679] | -
5'-deoxyadenosine nuclosidase | 5'-Deoxyadenosine + H2O -> 5'-deoxyribose + Adenine | cytosol | - | mtn [b0159] | -
Isochorismate synthase | Chorismate -> Isochorismate | cytosol | 5.4.4.2 | entC [b0593] | -
GTP cyclohydrolase II (25drapp) | GTP + 3 H2O -> 2,5-Diamino-6-(ribosylamino)-4-(3H)-pyrimidinone 5'-phosphate + Formate + 2 H+ + Diphosphate | cytosol | 3.5.4.25 | ribA [b1277] | -
Diaminohydroxyphosphoribosylaminopryrimidine deaminase (25drapp) | 2,5-Diamino-6-(ribosylamino)-4-(3H)-pyrimidinone 5'-phosphate + H2O + H+ -> 5-Amino-6-(5'-phosphoribosylamino)uracil + Ammonium | cytosol | 3.5.4.26 | ribD [b0414] | -
5-amino-6-(5-phosphoribosylamino)uracil reductase | 5-Amino-6-(5'-phosphoribosylamino)uracil + H+ + NADPH -> 5-Amino-6-(5'-phosphoribitylamino)uracil + NADP+ | cytosol | 1.1.1.193 | ribD [b0414] | -
Pyrimidine phosphatase | 5-Amino-6-(5'-phosphoribitylamino)uracil + H2O -> 4-(1-D-Ribitylamino)-5-aminouracil + Phosphate | cytosol | 3.1.3.104, 3.1.3.- | ybjI [b0844] or yigB [b3812] | -
4-amino-4-deoxychorismate synthase | Chorismate + L-Glutamine -> 4-amino-4-deoxychorismate + L-Glutamate | cytosol | 2.6.1.85 | pabB [b1812] and pabA [b3360] | -
4-aminobenzoate synthase | 4-amino-4-deoxychorismate -> 4-Aminobenzoate + H+ + Pyruvate | cytosol | 4.1.3.38 | pabC [b1096] or ubiC [b4039] | -
Dihydropteroate synthase | 4-Aminobenzoate + 6-hydroxymethyl-dihydropterin pyrophosphate -> Dihydropteroate + Diphosphate | cytosol | 2.5.1.15 | folP [b3177] | -
Dihydrofolate synthase | ATP + Dihydropteroate + L-Glutamate -> ADP + 7,8-Dihydrofolate + H+ + Phosphate | cytosol | 6.3.2.12, 6.3.2.17 | folC [b2315] | -
Dihydrofolate reductase | 7,8-Dihydrofolate + H+ + NADPH -> NADP+ + 5,6,7,8-Tetrahydrofolate | cytosol | 1.5.1.3 | folM [b1606] or folA [b0048] | -
P-aminobenzoyl-glutamate hydrolase | 4-Aminobenzoate + L-Glutamate -> 4-aminobenzoyl-glutamate + H2O | cytosol | - | abgB [b1337] and abgA [b1338] | -
Glutamyl-tRNA synthetase | ATP + L-Glutamate + TRNA (Glu) -> AMP + L-Glutamyl-tRNA(Glu) + Diphosphate | cytosol | 6.1.1.17, 6.1.1.24 | gltX [b2400] | -
Glutamyl-tRNA reductase | L-Glutamyl-tRNA(Glu) + H+ + NADPH -> L-Glutamate 1-semialdehyde + NADP+ + TRNA (Glu) | cytosol | 1.2.1.70 | hemA [b1210] | -
Glutamate-1-semialdehyde aminotransferase | L-Glutamate 1-semialdehyde -> 5-Amino-4-oxopentanoate | cytosol | 5.4.3.8 | hemL [b0154] | -
Porphobilinogen synthase | 2 5-Amino-4-oxopentanoate -> 2 H2O + H+ + Porphobilinogen | cytosol | 4.2.1.24 | hemB [b0369] | -
Hydroxymethylbilane synthase | H2O + 4 Porphobilinogen -> Hydroxymethylbilane + 4 Ammonium | cytosol | 2.5.1.61, 4.3.1.8 | hemC [b3805] | -
Uroporphyrinogen-III synthase | Hydroxymethylbilane -> H2O + Uroporphyrinogen III | cytosol | 4.2.1.75 | hemD [b3804] | -
Uroporphyrinogen decarboxylase (uroporphyrinogen III) | 4 H+ + Uroporphyrinogen III -> 4 CO2 + Coproporphyrinogen III | cytosol | 4.1.1.37 | hemE [b3997] | -
Coproporphyrinogen oxidase (O2 required) | Coproporphyrinogen III + 2 H+ + O2 -> 2 CO2 + 2 H2O + Protoporphyrinogen IX | cytosol | 1.3.3.3 | hemF [b2436] | -
Protoporphyrinogen oxidase (aerobic) | 1.5 O2 + Protoporphyrinogen IX -> 3 H2O + Protoporphyrin | cytosol | 1.3.3.4 | hemG [b3850] | -
Protoporphyrinogen oxidase (anaerobic) | 3 Fumarate + Protoporphyrinogen IX -> Protoporphyrin + 3 Succinate | cytosol | 1.3.3.4 | hemG [b3850] | -
Oxygen Independent coproporphyrinogen-III oxidase | 2 S-Adenosyl-L-methionine + Coproporphyrinogen III -> 2 CO2 + 2 5'-Deoxyadenosine + 2 L-Methionine + Protoporphyrinogen IX | cytosol | 1.3.98.3, 1.3.99.22 | hemN [b3867] | -
Uroporphyrinogen methyltransferase | 2 S-Adenosyl-L-methionine + Uroporphyrinogen III -> 2 S-Adenosyl-L-homocysteine + Dihydrosirohydrochlorin + H+ | cytosol | 2.1.1.107 | cysG [b3368] | -
Sirohydrochlorin dehydrogenase (NAD) | Dihydrosirohydrochlorin + NAD+ -> H+ + NADH + Sirohydrochlorin | cytosol | 1.3.1.76 | cysG [b3368] | -
O-Phospho-4-hydroxy-L-threonine:2-oxoglutarate aminotransferase | L-Glutamate + 2-Oxo-3-hydroxy-4-phosphobutanoate <-> 2-Oxoglutarate + O-Phospho-4-hydroxy-L-threonine | cytosol | 2.6.1.52 | serC [b0907] | -
Gamma-glutamylcysteine synthetase | ATP + L-Cysteine + L-Glutamate -> ADP + Gamma-L-Glutamyl-L-cysteine + H+ + Phosphate | cytosol | 6.3.2.2 | gshA [b2688] | -
Glutathione synthetase | ATP + Gamma-L-Glutamyl-L-cysteine + Glycine -> ADP + Reduced glutathione + H+ + Phosphate | cytosol | 6.3.2.3 | gshB [b2947] | -
FAD reductase | FAD + H+ + NADH -> FADH2 + NAD+ | cytosol | 1.5.1.37, 1.5.1.36, 1.5.1.45 | fre [b3844] | -
GTP diphosphokinase | ATP + GTP -> AMP + Guanosine 3'-diphosphate 5'-triphosphate + H+ | cytosol | 2.7.6.5 | relA [b2784] | -
Guanosine-5'-triphosphate,3'-diphosphate diphosphatase | Guanosine 3'-diphosphate 5'-triphosphate + H2O -> H+ + Phosphate + Guanosine 3',5'-bis(diphosphate) | cytosol | 3.6.1.40, 3.6.1.11 | gpp [b3779] | -
Guanosine-3',5'-bis(diphosphate) 3'-diphosphatase | H2O + Guanosine 3',5'-bis(diphosphate) -> GDP + Diphosphate | cytosol | 3.1.7.2 | spoT [b3650] | -
Guanosine 3'-diphosphate 5'-triphosphate 3'-diphosphatase | Guanosine 3'-diphosphate 5'-triphosphate + H2O -> GTP + Diphosphate | cytosol | 3.1.7.2 | spoT [b3650] | -
NAD nucleosidase | H2O + NAD+ -> ADPribose + H+ + Nicotinamide | cytosol | 3.5.1.-, 3.2.2.5, 3.2.2.6 | - | -
Aspartate 1-decarboxylase | L-Aspartate + H+ -> Beta-Alanine + CO2 | cytosol | 4.1.1.15, 4.1.1.11 | panD [b0131] | -
Pantothenate synthase | Beta-Alanine + ATP + (R)-Pantoate -> AMP + H+ + (R)-Pantothenate + Diphosphate | cytosol | 6.3.2.1 | panC [b0133] | -
Pantothenate kinase | ATP + (R)-Pantothenate -> D-4'-Phosphopantothenate + ADP + H+ | cytosol | 2.7.1.33 | coaA [b3974] | -
Phosphopantothenate-cysteine ligase | D-4'-Phosphopantothenate + CTP + L-Cysteine -> N-((R)-4-Phosphopantothenoyl)-L-cysteine + CMP + H+ + Diphosphate | cytosol | 6.3.2.5 | dfp [b3639] | -
Phosphopantothenoylcysteine decarboxylase | N-((R)-4-Phosphopantothenoyl)-L-cysteine + H+ -> CO2 + Pantetheine 4'-phosphate | cytosol | 4.1.1.36 | dfp [b3639] | -
Pantetheine-phosphate adenylyltransferase | ATP + H+ + Pantetheine 4'-phosphate -> Dephospho-CoA + Diphosphate | cytosol | 2.7.7.3 | coaD [b3634] | -
Dephospho-CoA kinase | ATP + Dephospho-CoA -> ADP + CoA + H+ | cytosol | 2.7.1.24 | coaE [b0103] | -
NAD synthase (nh3) | ATP + Deamino-NAD+ + Ammonium -> AMP + H+ + NAD+ + Diphosphate | cytosol | 6.3.5.1, 6.3.1.5 | nadE [b1740] | -
3-methyl-2-oxobutanoate hydroxymethyltransferase | 3-Methyl-2-oxobutanoate + H2O + 5,10-Methylenetetrahydrofolate -> 2-Dehydropantoate + 5,6,7,8-Tetrahydrofolate | cytosol | 2.1.2.11 | panB [b0134] | -
2-dehydropantoate 2-reductase | 2-Dehydropantoate + H+ + NADPH -> NADP+ + (R)-Pantoate | cytosol | 1.1.1.169 | panE [b0425] or ilvC [b3774] | -
Chorismate pyruvate lyase | Chorismate -> 4-Hydroxybenzoate + Pyruvate | cytosol | 4.1.3.40 | ubiC [b4039] or pabC [b1096] | -
GTP cyclohydrolase I | GTP + H2O -> 2-Amino-4-hydroxy-6-(erythro-1,2,3-trihydroxypropyl)dihydropteridine triphosphate + Formate + H+ | cytosol | 3.5.4.16 | folE [b2153] | -
Dihydroneopterin triphosphate pyrophosphatase | 2-Amino-4-hydroxy-6-(erythro-1,2,3-trihydroxypropyl)dihydropteridine triphosphate + H2O -> Dihydroneopterin monophosphate + H+ + Diphosphate | cytosol | 3.6.1.67 | nudB [b1865] or mutT [b0099] | -
Dihydroneopterin monophosphate dephosphorylase | Dihydroneopterin monophosphate + H2O -> Dihydroneopterin + Phosphate | cytosol | 3.6.1.- | - | -
Dihydroneopterin aldolase reversible | Dihydroneopterin -> 6-hydroxymethyl dihydropterin + Glycolaldehyde | cytosol | 4.1.2.25 | folB [b3058] | -
6-hydroxymethyl-dihydropterin pyrophosphokinase | 6-hydroxymethyl dihydropterin + ATP -> 6-hydroxymethyl-dihydropterin pyrophosphate + AMP + H+ | cytosol | 2.7.6.3 | folK [b0142] | -
L-aspartate oxidase | L-Aspartate + Ubiquinone-8 -> H+ + Iminoaspartate + Ubiquinol-8 | cytosol | - | nadB [b2574] | -
Quinolinate synthase | Dihydroxyacetone phosphate + Iminoaspartate -> 2 H2O + Phosphate + Quinolinate | cytosol | 2.5.1.72 | nadA [b0750] | -
Nicotinate-nucleotide diphosphorylase (carboxylating) | 2 H+ + 5-Phospho-alpha-D-ribose 1-diphosphate + Quinolinate -> CO2 + Nicotinate D-ribonucleotide + Diphosphate | cytosol | 2.4.2.19 | nadC [b0109] | -
L-aspartate oxidase | L-Aspartate + Fumarate -> H+ + Iminoaspartate + Succinate | cytosol | 1.5.99 | nadB [b2574] | -
L-aspartate oxidase | L-Aspartate + Menaquinone 8 -> H+ + Iminoaspartate + Menaquinol 8 | cytosol | - | nadB [b2574] | -
L-aspartate oxidase | L-Aspartate + O2 -> Hydrogen peroxide + H+ + Iminoaspartate | cytosol | 1.4.3.16 | nadB [b2574] | -
2,3-dihydroxybenzoylserine hydrolase | 2,3-dihydroxybenzoylserine + H2O -> 2,3-Dihydroxybenzoate + L-Serine | cytosol | - | - | -
(L-seryl)adenylate synthase | ATP + H+ + L-Serine -> Diphosphate + L-seryl-AMP | cytosol | - | entF [b0586] | -
GDP diphosphokinase | ATP + GDP -> AMP + H+ + Guanosine 3',5'-bis(diphosphate) | cytosol | 2.7.6.5 | relA [b2784] or spoT [b3650] | -
NADP phosphatase | H2O + NADP+ -> NAD+ + Phosphate | cytosol | 3.1.3.2, 3.1.3.-, 3.1.3.1 | - | -
Erythrose 4-phosphate dehydrogenase | D-Erythrose 4-phosphate + H2O + NAD+ <-> 4-Phospho-D-erythronate + 2 H+ + NADH | cytosol | 1.2.1.72 | epd [b2927] or gapA [b1779] | -
Erythronate 4-phosphate (4per) dehydrogenase | 4-Phospho-D-erythronate + NAD+ <-> H+ + NADH + 2-Oxo-3-hydroxy-4-phosphobutanoate | cytosol | 1.1.1.290 | pdxB [b2320] | -
4-amino-2-methyl-5-phosphomethylpyrimidine synthetase | 5-amino-1-(5-phospho-D-ribosyl)imidazole + H2O + NAD+ -> 4-Amino-2-methyl-5-phosphomethylpyrimidine + 2 Formate + 3 H+ + NADH | cytosol | - | thiC [b3994] | -
Phosphomethylpyrimidine kinase | 4-Amino-2-methyl-5-phosphomethylpyrimidine + ATP -> 2-Methyl-4-amino-5-hydroxymethylpyrimidine diphosphate + ADP | cytosol | 2.7.4.7 | thiD [b2103] | -
2-Methyl-4-amino-5-hydroxymethylpyrimidine diphosphatase | 2-Methyl-4-amino-5-hydroxymethylpyrimidine diphosphate + H2O -> 4-Amino-2-methyl-5-phosphomethylpyrimidine + H+ + Phosphate | cytosol | - | cof [b0446] or nudJ [b1134] | -
FAD reductase | FAD + H+ + NADPH -> FADH2 + NADP+ | cytosol | 1.5.1.45, 1.5.1.30 | cysJ [b2764] and cysI [b2763] | -
Glutathione hydralase (periplasmic) | Reduced glutathione + H2O -> Cys Gly + L-Glutamate | periplasm | 3.4.19.13 | ggt [b3447] | -
Malonyl-CoA methyltransferase | S-Adenosyl-L-methionine + Malonyl CoA -> S-Adenosyl-L-homocysteine + Malonyl-CoA methyl ester | cytosol | - | bioC [b0777] | -
3-Oxo-glutaryl-[ACP] methyl ester synthase | H+ + Malonyl-[acyl-carrier protein] + Malonyl-CoA methyl ester -> CO2 + CoA + 3-Oxo-glutaryl-[acyl-carrier protein] methyl ester | cytosol | - | fabH [b1091] | -
3-Oxo-glutaryl-[ACP] methyl ester reductase | H+ + NADPH + 3-Oxo-glutaryl-[acyl-carrier protein] methyl ester -> 3-Hydroxyglutaryl-[acyl-carrier protein] methyl ester + NADP+ | cytosol | - | fabG [b1093] | -
3-Oxo-glutaryl-[ACP] methyl ester dehydratase | 3-Hydroxyglutaryl-[acyl-carrier protein] methyl ester -> Enoylglutaryl-[acyl-carrier protein] methyl ester + H2O | cytosol | 4.2.1.59 | fabZ [b0180] | -
Enoylglutaryl-[ACP] methyl ester reductase | Enoylglutaryl-[acyl-carrier protein] methyl ester + H+ + NADPH -> Glutaryl-[acyl-carrier protein] methyl ester + NADP+ | cytosol | 1.3.1.10 | fabI [b1288] | -
3-Oxo-pimeloyl-[ACP] methyl ester synthase | Glutaryl-[acyl-carrier protein] methyl ester + H+ + Malonyl-[acyl-carrier protein] -> Acyl carrier protein + CO2 + 3-Oxo-pimeloyl-[acyl-carrier protein] methyl ester | cytosol | - | fabB [b2323] | -
3-Oxo-pimeloyl-[ACP] methyl ester reductase | H+ + NADPH + 3-Oxo-pimeloyl-[acyl-carrier protein] methyl ester -> 3-Hydroxypimeloyl-[acyl-carrier protein] methyl ester + NADP+ | cytosol | - | fabG [b1093] | -
3-Oxo-pimeloyl-[ACP] methyl ester dehydratase | 3-Hydroxypimeloyl-[acyl-carrier protein] methyl ester -> Enoylpimeloyl-[acyl-carrier protein] methyl ester + H2O | cytosol | 4.2.1.59 | fabZ [b0180] | -
Enoylpimeloyl-[ACP] methyl ester reductase | Enoylpimeloyl-[acyl-carrier protein] methyl ester + H+ + NADPH -> NADP+ + Pimeloyl-[acyl-carrier protein] methyl ester | cytosol | 1.3.1.10 | fabI [b1288] | -
Pimeloyl-[ACP] methyl ester esterase | H2O + Pimeloyl-[acyl-carrier protein] methyl ester -> Methanol + Pimeloyl-[acyl-carrier protein] | cytosol | 3.1.1.85 | bioH [b3412] | -
Tyrosine lyase | S-Adenosyl-L-methionine + NADPH + L-Tyrosine -> P-Cresol + 5'-Deoxyadenosine + Dehydroglycine + H+ + L-Methionine + NADP+ | cytosol | 4.1.99.19 | thiG [b3991] | -
4-Hydroxy-L-threonine kinase | 4-Hydroxy-L-threonine + ATP -> ADP + H+ + O-Phospho-4-hydroxy-L-threonine | cytosol | 2.7.1 | thrB [b0003] | -